AGORA2 Bacillus thuringiensis serovar kurstaki str HD73, a genome-scale metabolic model of Bacillus thuringiensis serovar kurstaki str HD73: subsystems with one or two reactions

Benzoate degradation
- 2-Hydroxymuconate <=> 4-Oxalocrotonate in the cytosol. 4-oxalocrotonate tautomerase (EC 5.3.2.6), encoded by HD73_RS28845.

Carbon fixation pathways in prokaryotes
- 3-hydroxypropanoyl-CoA(4-) <=> Water + acryloyl-CoA(4-) in the cytosol. 3-Hydroxypropionyl-CoA hydro-lyase, encoded by HD73_RS23985.

Aminobenzoate degradation
- 4-nitrophenyl phosphate(2-) + Water => proton + hydrogenphosphate + 4-Hydroxynitrobenzene, p-Nitrophenol in the cytosol. 4-Nitrophenyl phosphate phosphohydrolase (EC 3.1.3.1, 3.1.3.2, 3.1.3.41), encoded by HD73_RS23165 or HD73_RS15035.
- Benzamide + Water => benzoate + Ammonium in the cytosol. Acylamide aminohydrolase (EC 3.5.1.4), encoded by HD73_RS21555.

Phosphonate and phosphinate metabolism
- (2-Aminoethyl)phosphonate + Pyruvate => L-alanine + Phosphonoacetaldehyde in the cytosol. 2 aminoethylphosphonate pyruvate transaminase (EC 2.6.1.37), encoded by HD73_RS08080.

Glutathione metabolism
- L-cysteinylglycine + Water => L-cysteine + Glycine in the cytosol. Alanyl Aminopeptidase (Cys-Gly) (EC 3.4.11.1, 3.4.11.2, 3.4.11.23, 3.4.13.-, 3.4.13.18), encoded by (HD73_RS28730 or HD73_RS09305 or HD73_RS00720) or HD73_RS26090 or (HD73_RS22415 or HD73_RS20700).
- L-cysteinylglycine + L-glutamate => Reduced glutathione + Water in the cytosol. Gamma-glutamyltransferase (EC 2.3.2.2), no gene assigned.

Oxidative phosphorylation
- 4 proton [cytosol] + 0.5 O2 [cytosol] + Ubiquinol-8 [cytosol] => Water [cytosol] + 4 proton [extracellular space] + Ubiquinone-8 [cytosol]. Cytochrome Cbb3 oxidase (Ubiquinol) (EC 1.10.3.10), encoded by 1279365.3.4227_8.peg or 1279365.3.4228_7.peg or 1279365.3.4229_6.peg or 1279365.3.4230_5.peg.
- Water + Diphosphate => proton + 2 hydrogenphosphate in the cytosol. Inorganic Diphosphatase (EC 3.6.1.1), encoded by HD73_RS15860.

Fructose and mannose metabolism
- D-Fructose 1-phosphate <=> Dihydroxyacetone phosphate + D-Glyceraldehyde in the cytosol. D-Fructose 1-Phosphate D-Glyceraldehyde-3-Phosphate-Lyase (EC 4.1.2.13), encoded by HD73_RS28600.
- D-Mannose 6-phosphate <=> D-Fructose 6-phosphate in the cytosol. Mannose-6-Phosphate Isomerase (EC 5.3.1.8), encoded by HD73_RS15145.

Nucleotide sugar metabolism
- dTTP + D-Glucose 1-phosphate + proton => dTDP-glucose(2-) + Diphosphate in the cytosol. Glucose-1-Phosphate Thymidylyltransferase (EC 2.7.7.24), encoded by HD73_RS07515.
- dTDP-glucose(2-) => dTDP-4-dehydro-6-deoxy-alpha-D-glucose(2-) + Water in the cytosol. DTDPglucose 4, 6-Dehydratase (EC 4.2.1.46), encoded by HD73_RS17080 or HD73_RS03105 or HD73_RS07525.

tRNA Charging
- L-Glutamyl-tRNA(Glu) + proton + Nicotinamide adenine dinucleotide phosphate - reduced => L-Glutamate 1-semialdehyde + Nicotinamide adenine dinucleotide phosphate + tRNA (Glu) in the cytosol. glutamyl-tRNA reductase (EC 1.2.1.70), encoded by HD73_RS23760.
- ATP + L-glutamate + tRNA (Glu) => AMP + L-Glutamyl-tRNA(Glu) + Diphosphate in the cytosol. Glutamyl-tRNA synthetase (EC 6.1.1.17), encoded by HD73_RS00495.

Lipopolysaccharide biosynthesis
- D-Glycero-D-manno-heptose 1,7-bisphosphate + Water => D-Glycero-D-manno-heptose 1-phosphate + hydrogenphosphate in the cytosol. D-glycero-D-manno-heptose 1,7-bisphosphate phosphatase (EC 3.1.3.82, 3.1.3.83), encoded by HD73_RS12560.
- dTDP-4-dehydro-6-deoxy-L-mannose(2-) + proton + Nicotinamide adenine dinucleotide phosphate - reduced <=> dTDP-L-rhamnose + Nicotinamide adenine dinucleotide phosphate in the cytosol. dTDP-4-dehydrorhamnose reductase, reversible (EC 1.1.1.133), encoded by HD73_RS07530.

Ascorbate and aldarate metabolism
- L-ascorbate + proton <=> L-xylo-Hexulonolactone in the cytosol. L-gulono-1,4-lactone oxidase (EC 1.1.3.8), encoded by HD73_RS04365.
- L-gulono-1,4-lactone + O2 => Hydrogen peroxide + L-xylo-Hexulonolactone in the cytosol. L-gulono-1,4-lactone oxidase (EC 1.1.3.8), encoded by HD73_RS04365.

Miscellaneous
- Carbon dioxide + Water <=> proton + Bicarbonate in the cytosol. Carboxylic Acid Dissociation (EC 4.2.1.1), encoded by HD73_RS14270 or HD73_RS25420.

Selenoamino acid metabolism
- Water + selenomethionine <=> 2-Oxobutanoate + Methaneselenol + Ammonium in the cytosol. Cystathionine Gamma-Lyase (EC 4.4.1.1), encoded by 1279365.3.4681.peg.

Biosynthesis of siderophore group nonribosomal peptides
- Water + Isochorismate => 2,3-Dihydro-2,3-dihydroxybenzoate + Pyruvate in the cytosol. isochorismatase (EC 3.3.2.1), encoded by HD73_RS09440 or HD73_RS15230 or HD73_RS22720 or HD73_RS15225 or HD73_RS02050.
- Isochorismate => Pyruvate + Salicylic acid, o-Hydroxybenzoic acid in the cytosol. Isochorismate pyruvate-lyase (salicylate-forming) (EC 4.1.99.-), encoded by HD73_RS17470.

Squalene and cholesterol synthesis
- Isopentenyl diphosphate <=> Dimethylallyl diphosphate in the cytosol. Isopentenyl-Diphosphate D-Isomerase (EC 5.3.3.2), encoded by HD73_RS08960.

Nitrogen metabolism
- Nicotinamide adenine dinucleotide - reduced + 2 Nitric oxide + 2 O2 => proton + Nicotinamide adenine dinucleotide + 2 Nitrate in the cytosol. nitric oxide dioxygenase (EC 1.14.12.17), encoded by 1279365.3.1674_87.peg or 1279365.3.2825_87.peg.
- Nicotinamide adenine dinucleotide phosphate - reduced + 2 Nitric oxide + 2 O2 => proton + Nicotinamide adenine dinucleotide phosphate + 2 Nitrate in the cytosol. nitric oxide dioxygenase (EC 1.14.12.17), encoded by 1279365.3.1674_87.peg or 1279365.3.2825_87.peg.

Naphthalene degradation
- 2-Methylnaphthalene + Fumarate => Naphthyl-2-methyl-succinic acid in the cytosol. Spore photoproduct lyase (EC 4.1.99.-), encoded by HD73_RS17470.
- Naphthyl-2-methyl-succinic acid + Succinyl-CoA <=> Naphthyl-2-methyl-succinyl-CoA + Succinate in the cytosol. Acetyl-CoA:acetoacetyl-CoA transferase, alpha subunit (EC 2.8.3.8) (EC 2.8.3.-), encoded by HD73_RS12885 and HD73_RS12880.

Aminophosphonate metabolism
- Water + Phosphonoacetaldehyde => Acetaldehyde + hydrogenphosphate in the cytosol. phosphonoacetaldehyde hydrolase (EC 3.11.1.1), encoded by HD73_RS08075.

Lipoate metabolism
- ATP + Lipoate <=> lipoyl-AMP(1-) + Diphosphate in the cytosol. RE1944 (EC 2.3.1.65), encoded by HD73_RS06565.

Methane metabolism
- S-(hydroxymethyl)glutathione(1-) + Nicotinamide adenine dinucleotide phosphate <=> S-formylglutathionate(1-) + proton + Nicotinamide adenine dinucleotide phosphate - reduced in the cytosol. S-(hydroxymethyl)glutathione:NADP+ oxidoreductase (EC 1.1.1.284), encoded by HD73_RS14460.

Plant polysaccharide degradation
- Water + Sucrose => D-Fructose + D-glucose in the cytosol. sucrose hydrolyzing enzyme (EC 3.2.1.26), encoded by HD73_RS21395.

Zeatin biosynthesis
- 2-[(2R,5Z)-2-Carboxy-4-methylthiazol-5(2H)-ylidene]ethyl phosphate <=> 4-Methyl-5-[2-(phosphonooxy)ethyl]-1,3-thiazole-2-carboxylate in the cytosol. Thiazole tautomerase (TenI), encoded by 1279365.3.865_3.peg.

Others
- Water + Peptide-L-methionine + Oxidized thioredoxin <=> Peptide-L-methionine (R)-S-oxide + Reduced thioredoxin in the cytosol. Peptide-methionine thioredoxin-disulfide S-oxidoreductase, encoded by HD73_RS29135.